Pyrimidine catabolism in Escherichia coli DEC12D
Subsystem of AGORA2 Escherichia coli DEC12D, a genome-scale metabolic model of Escherichia coli DEC12D, version 2.01. It holds 16 reactions and 18 genes.

1. ATP:2-deoxy-5-hydroxymethylcytidine-5-diphosphate phosphotransferase
   2-Deoxy-5-hydroxymethylcytidine-5-diphosphate + ATP <=> 2-Deoxy-5-hydroxymethylcytidine-5-triphosphate + ADP  (cytosol)
   Genes: WP_000963837.1

2. Cytosine Deaminase, EC 3.5.4.1
   cytosine + Water + proton => Ammonium + uracil  (cytosol)
   Genes: WP_001299008.1 or BC90_RS23165

3. Pyrimidine-Nucleoside Phosphorylase (Uracil), EC 2.4.2.2, 2.4.2.3
   hydrogenphosphate + Uridine <=> alpha-D-Ribose 1-phosphate + uracil  (cytosol)
   Genes: BC90_RS04955 or WP_000045180.1

4. dCTP aminohydrolase (dUMP-forming)
   dCTP + 2 Water => dUMP + Ammonium + Diphosphate  (cytosol)
   Genes: BC90_RS12360 or WP_000553544.1

5. 5-Nucleotidase (dUMP), EC 3.1.3.5, 3.1.3.89
   dUMP + Water => Deoxyuridine + hydrogenphosphate  (cytosol)
   Genes: BC90_RS22370 or BC90_RS09300

6. Dihydropyrimidinase (5, 6-Dihydrouracil), EC 3.5.2.2
   5,6-dihydrouracil + Water => N-carbamoyl-beta-alaninate + proton  (cytosol)
   Genes: BC90_RS01430

7. Dihydropyrimidinase (Dihydrothymine), EC 3.5.2.2
   5,6-dihydrothymine + Water => 3-Ureidoisobutyrate + proton  (cytosol)
   Genes: BC90_RS01430

8. DUTP Diphosphatase, EC 3.6.1.-, 3.6.1.23, 3.6.1.9
   dUTP + Water => dUMP + proton + Diphosphate  (cytosol)
   Genes: (WP_000976070.1 or BC90_RS03935) or (WP_001305111.1 or BC90_RS07675 or WP_000892317.1)

9. 5-Methylcytosine aminohydrolase, EC 3.5.4.1
   5-Methylcytosine + Water + proton => Ammonium + Thymine  (cytosol)
   Genes: WP_001299008.1 or BC90_RS23165

10. Thymidine Phosphorylase, EC 2.4.2.2, 2.4.2.4
   hydrogenphosphate + Thymidine <=> 2-Deoxy-D-ribose 1-phosphate + Thymine  (cytosol)
   Genes: WP_000477808.1 or BC90_RS00140

11. 5-Nucleotidase (UMP), EC 3.1.3.5
   Water + UMP => hydrogenphosphate + Uridine  (cytosol)
   Genes: BC90_RS22370

12. 5-Nucleotidase (dCMP), EC 3.1.3.5, 3.1.3.89
   dCMP + Water => Deoxycytidine + hydrogenphosphate  (cytosol)
   Genes: BC90_RS22370

13. Deoxycytidine Deaminase, EC 3.5.4.5
   Deoxycytidine + Water + proton => Deoxyuridine + Ammonium  (cytosol)
   Genes: (BC90_RS12360 or WP_000553544.1) or BC90_RS22160

14. 5-Nucleotidase (CMP), EC 3.1.3.5, 3.1.3.91
   CMP + Water => Cytidine + hydrogenphosphate  (cytosol)
   Genes: BC90_RS22370

15. Cytidine Deaminase, EC 3.5.4.5
   Cytidine + Water + proton => Ammonium + Uridine  (cytosol)
   Genes: (WP_000553544.1 or BC90_RS12360) or BC90_RS22160

16. 5-Nucleotidase (dTMP), EC 3.1.3.35, 3.1.3.5, 3.1.3.89
   dTMP + Water => hydrogenphosphate + Thymidine  (cytosol)
   Genes: BC90_RS22370

Genes: WP_000963837.1, WP_001299008.1, BC90_RS23165, WP_000553544.1, BC90_RS12360, BC90_RS22160, BC90_RS01430, WP_000976070.1, BC90_RS03935, WP_001305111.1, BC90_RS07675, WP_000892317.1, BC90_RS22370, BC90_RS09300, BC90_RS04955, WP_000045180.1, WP_000477808.1, BC90_RS00140